One subsystem of Lactobacillus fermentum strain VRI-003 (Tjmoutinho/Lactobacillus), a genome-scale metabolic model of Limosilactobacillus fermentum: 8 reactions and 6 genes.
The model file names no subsystems; reactions are grouped by the subsystem or pathway that their identifiers have in BiGG, VMH, KEGG or MetaCyc, so a group may be only a fragment of its pathway.

1. chenodeoxycholoyltaurine amidohydrolase, EC 3.5.1.24, 3.5.1.74
   H2O + Taurochenodeoxycholate <=> Taurine + Chenodiol  (cytosol)
   Genes: 1613_._132_._peg_._1537 or 1613_._132_._peg_._1645 or 1613_._132_._peg_._880

2. Taurocholate amidohydrolase, EC 3.5.1.24
   H2O + Taurocholate <=> Taurine + Cholate  (cytosol)
   Genes: 1613_._132_._peg_._1537 or 1613_._132_._peg_._1645 or 1613_._132_._peg_._880

3. Glycocholate amidohydrolase, EC 3.5.1.24
   H2O + Glycocholate <=> Glycine + Cholate  (cytosol)
   Genes: 1613_._132_._peg_._1537 or 1613_._132_._peg_._1645 or 1613_._132_._peg_._880

4. Glycochenodeoxycholate amidohydrolase, EC 3.5.1.24
   H2O + Glycochenodeoxycholate <=> Glycine + Chenodiol  (cytosol)
   Genes: 1613_._132_._peg_._1537 or 1613_._132_._peg_._1645 or 1613_._132_._peg_._880

5. 3alpha,7alpha,12alpha-trihydroxy-5beta-cholanoyl-CoA:propanoyl-CoA C-acyltransferase, EC 2.3.1.176
   Propionyl-CoA + Choloyl-CoA <=> CoA + 3alpha,7alpha,12alpha-Trihydroxy-5beta-24-oxocholestanoyl-CoA  (cytosol)
   Genes: 1613_._132_._peg_._266 or 1613_._132_._peg_._990

6. 3alpha,7alpha,12alpha,24-tetrahydroxy-5beta-cholestanoyl-CoA:NAD+ oxidoreductase, EC 1.1.1.35
   NAD + 3alpha,7alpha,12alpha,24-Tetrahydroxy-5beta-cholestanoyl-CoA <=> NADH + H+ + 3alpha,7alpha,12alpha-Trihydroxy-5beta-24-oxocholestanoyl-CoA  (cytosol)
   Genes: 1613_._132_._peg_._1084

7. 3alpha,7alpha,24-trihydroxy-5beta-cholestanoyl-CoA:NAD+ oxidoreductase, EC 1.1.1.35
   NAD + 3alpha,7alpha,24-Trihydroxy-5beta-cholestanoyl-CoA <=> NADH + H+ + 3alpha,7alpha-Dihydroxy-5beta-24-oxocholestanoyl-CoA  (cytosol)
   Genes: 1613_._132_._peg_._1084

8. Propanoyl-CoA:acetyl-CoA C-acyltransferase, EC 2.3.1.176
   Propionyl-CoA + Chenodeoxycholoyl-CoA <=> CoA + 3alpha,7alpha-Dihydroxy-5beta-24-oxocholestanoyl-CoA  (cytosol)
   Genes: 1613_._132_._peg_._266 or 1613_._132_._peg_._990

Genes: 1613_._132_._peg_._1537, 1613_._132_._peg_._1645, 1613_._132_._peg_._880, 1613_._132_._peg_._266, 1613_._132_._peg_._990, 1613_._132_._peg_._1084

Subsystem: Primary bile acid biosynthesis